One subsystem of GCA_002925905.1 (dienerlab/2026_strain_course), a genome-scale metabolic model of an organism or community that the file does not name: 6 reactions and 1 gene.

1. Testosterone:NAD+ 17-oxidoreductase, EC 1.1.1.51
   NAD + Testosterone ⇌ H+ + NADH + Androstenedione  (cytosol)
   Genes: PRDB01000017_1_19

2. Testosterone:NADP+ 17-oxidoreductase, EC 1.1.1.51
   NADP + Testosterone ⇌ H+ + NADPH + Androstenedione  (cytosol)
   Genes: PRDB01000017_1_19

3. Estradiol-17beta:NAD+ 17-oxidoreductase, EC 1.1.1.51
   NAD + Estradiol ⇌ H+ + NADH + Estrone  (cytosol)
   Genes: PRDB01000017_1_19

4. Estradiol-17beta:NADP+ 17-oxidoreductase, EC 1.1.1.51
   NADP + Estradiol ⇌ H+ + NADPH + Estrone  (cytosol)
   Genes: PRDB01000017_1_19

5. Androst-5-ene-3beta,17beta-diol:NAD+ oxidoreductase, EC 1.1.1.51
   NAD + Androstenediol ⇌ H+ + NADH + DHA  (cytosol)
   Genes: PRDB01000017_1_19

6. Androst-5-ene-3beta,17beta-diol:NADP+ oxidoreductase, EC 1.1.1.51
   NADP + Androstenediol ⇌ H+ + NADPH + DHA  (cytosol)
   Genes: PRDB01000017_1_19

Subsystem: testosterone and androsterone degradation to androstendione